Reactions with no subsystem in an organism or community that the file does not name (part 19 of 26)
Subsystem of ViNE (diCenzo-GC/ViNE_Reconstruction), a genome-scale metabolic model of an organism or community that the file does not name. It holds 4400 reactions and 2880 genes.

- Root_2-KETOGLUTARATE[X] + Root_CARBON-DIOXIDE[X] + Root_NADH[X] <-> Root_NAD[X] + Root_THREO-DS-ISO-CITRATE[X] in the compartment X. RXN-7712, encoded by Root_MtrunA17Chr5g0433901 or Root_MtrunA17Chr2g0309401.
- Root_2-KETOGLUTARATE[X] + Root_CARBON-DIOXIDE[X] + Root_NADPH[X] <-> Root_NADP[X] + Root_THREO-DS-ISO-CITRATE[X] in the compartment X. RXN-7712, encoded by Root_MtrunA17Chr5g0433901 or Root_MtrunA17Chr2g0309401.
- Root_GLYCOLLATE[X] + Root_NADP[X] <-> Root_PROTON[X] + Root_GLYOX[X] + Root_NADPH[X] in the compartment X. glyoxylate reductase (NADP+), encoded by Root_MtrunA17Chr8g0351111 or Root_MtrunA17Chr7g0246361 or Root_MtrunA17Chr2g0331641 or Root_MtrunA17Chr4g0004681 or Root_MtrunA17Chr8g0351141 or Root_MtrunA17Chr1g0210971.
- Root_MAL[X] + Root_NADP[X] <-> Root_PROTON[X] + Root OXALACETIC ACID[X] + Root_NADPH[X] in the compartment X. malate dehydrogenase [NAD(P)+], encoded by Root_MtrunA17Chr1g0187751 or Root_MtrunA17Chr1g0197371 or Root_MtrunA17Chr4g0049321 or Root_MtrunA17Chr2R0100000.
- Root_GLYCERATE[X] + Root_NADP[X] <-> Root_PROTON[X] + Root_NADPH[X] + Root_OH-PYR[X] in the compartment X. hydroxypyruvate reductase (NADP+), encoded by Root_MtrunA17Chr8g0351111 or Root_MtrunA17Chr8g0351141 or Root_MtrunA17Chr1g0210971.
- 0.25 Root_ATP[C] [C] + Root_AMMONIA[X] [compartment X] -> Root_AMMONIA[C] [C] + 0.25 Root_Pi[C] [C] + 0.25 Root_PROTON[C] [C] + 0.25 Root_ADP[C] [C]. TXC NH3_2, no gene assigned.
- Root_AMMONIA[C] -> Nodule_AMMONIA[C] in the C. TRN_2_AMMONIUM, no gene assigned.
- 0.25 NoduleI_ATP[C] + Nodule_AMMONIA[C] -> 1.25 NoduleI_PROTON[C] + 0.25 NoduleI_Pi[C] + 0.25 NoduleI_ADP[C] + NoduleI_AMMONIA[C] in the C. TNI_AMMONIUM, no gene assigned.
- 0.25 NoduleIId_ATP[C] + Nodule_AMMONIA[C] -> 1.25 NoduleIId_PROTON[C] + 0.25 NoduleIId_Pi[C] + 0.25 NoduleIId_ADP[C] + NoduleIId_AMMONIA[C] in the C. TNIId_AMMONIUM, no gene assigned.
- 0.25 NoduleIZ_ATP[C] + Nodule_AMMONIA[C] -> 1.25 NoduleIZ_PROTON[C] + 0.25 NoduleIZ_Pi[C] + 0.25 NoduleIZ_ADP[C] + NoduleIZ_AMMONIA[C] in the C. TNIZ_AMMONIUM, no gene assigned.
- Root_WATER[C] + Root_DCTP[C] -> Root_PROTON[C] + Root_PPI[C] + Root_DCMP[C] in the C. dCTP diphosphatase, encoded by Root_MtrunA17Chr7g0234301.
- Root_ATP[C] + Root_CO-A[C] + Root_MALONATE[C] <-> Root_PPI[C] + Root_AMP[C] + Root_MALONYL-COA[C] in the C. RXN-12359, encoded by Root_MtrunA17Chr4g0004831 or Root_MtrunA17Chr4g0004841.
- Root_WATER[C] + Root_CDP-CHOLINE[C] -> 2 Root_PROTON[C] + Root_PHOSPHORYL-CHOLINE[C] + Root_CMP[C] in the C. Mn2+-dependent ADP-ribose/CDP-alcohol diphosphatase, encoded by Root_MtrunA17Chr3g0116771.
- Root_WATER[C] + Root_1-4-beta-Xylan[C] <-> Root_XYLOSE[C] in the C. α-D-xyloside xylohydrolase, encoded by Root_MtrunA17Chr1R0286460 or Root_MtrunA17Chr1g0209911 or Root_MtrunA17Chr5g0423841.
- Root_WATER[C] + Root_CPD3DJ-11366[C] -> Root_Pi[C] + Root_SPHINGOSINE[C] in the C. RXN3DJ-25, encoded by Root_MtrunA17Chr7g0268351.
- Root_WATER[C] -> Nodule_WATER[C] in the C. TRN_2_WATER, no gene assigned.
- Nodule_WATER[C] -> NoduleI_WATER[C] in the C. TNI_WATER, no gene assigned.
- Root_CDP[C] + Root_Reduced-flavodoxins[C] -> Root_WATER[C] + Root_DCDP[C] + Root_Oxidized-flavodoxins[C] in the C. CDP reductase, encoded by Root_MtrunA17Chr8g0383621 or Root_MtrunA17Chr1g0171221 or Root_MtrunA17Chr8R0245280 or Root_MtrunA17Chr8g0383631 or Root_MtrunA17Chr8g0362581 or Root_MtrunA17Chr3g0079701 or Root_MtrunA17Chr7g0225401 or Root_MtrunA17Chr4g0065771.
- 0.25 Leave_ATP[C] + 0.25 Root_ATP[C] + Root_SULFATE[C] -> 0.25 Leave_Pi[C] + 0.25 Leave_PROTON[C] + 0.25 Leave_ADP[C] + Leave_SULFATE[C] + 0.25 Root_Pi[C] + 0.25 Root_PROTON[C] + 0.25 Root_ADP[C] in the C. TRS_SULFATE, no gene assigned.
- 0.25 Leave_ATP[C] [C] + Leave_SULFATE[C] [C] -> 0.25 Leave_Pi[C] [C] + 0.25 Leave_PROTON[C] [C] + 0.25 Leave_ADP[C] [C] + Leave_SULFATE[V] [V]. TVC SULFATE_1, no gene assigned.
- Leave_PROTON[V] [V] + Leave_SULFATE[V] [V] -> Leave_PROTON[C] [C] + Leave_SULFATE[C] [C]. TVC SULFATE PROTON, no gene assigned.
- 0.25 Leave_ATP[C] [C] + Leave_SULFATE[V] [V] -> 0.25 Leave_Pi[C] [C] + 0.25 Leave_PROTON[C] [C] + 0.25 Leave_ADP[C] [C] + Leave_SULFATE[C] [C]. TVC SULFATE_2, no gene assigned.
- 0.25 Root_ATP[C] [C] + Root_SULFATE[C] [C] -> 0.25 Root_Pi[C] [C] + 0.25 Root_PROTON[C] [C] + 0.25 Root_ADP[C] [C] + Root_SULFATE[V] [V]. TVC SULFATE_1, no gene assigned.
- Root_PROTON[V] [V] + Root_SULFATE[V] [V] -> Root_PROTON[C] [C] + Root_SULFATE[C] [C]. TVC SULFATE PROTON, no gene assigned.
- Root_SULFATE[C] -> Nodule_SULFATE[C] in the C. TRN_2_SULFATE, no gene assigned.
- 0.25 NoduleI_ATP[C] + Nodule_SULFATE[C] -> 0.25 NoduleI_PROTON[C] + 0.25 NoduleI_Pi[C] + 0.25 NoduleI_ADP[C] + NoduleI_SULFATE[C] in the C. TNI_SULFATE, no gene assigned.
- 0.25 NoduleIId_ATP[C] + Nodule_SULFATE[C] -> 0.25 NoduleIId_PROTON[C] + 0.25 NoduleIId_Pi[C] + 0.25 NoduleIId_ADP[C] + NoduleIId_SULFATE[C] in the C. TNIId_SULFATE, no gene assigned.
- 0.25 NoduleIIp_ATP[C] + Nodule_SULFATE[C] -> 0.25 NoduleIIp_PROTON[C] + 0.25 NoduleIIp_Pi[C] + 0.25 NoduleIIp_ADP[C] + NoduleIIp_SULFATE[C] in the C. TNIIp_SULFATE, no gene assigned.
- 0.25 NoduleIZ_ATP[C] + Nodule_SULFATE[C] -> 0.25 NoduleIZ_PROTON[C] + 0.25 NoduleIZ_Pi[C] + 0.25 NoduleIZ_ADP[C] + NoduleIZ_SULFATE[C] in the C. TNIZ_SULFATE, no gene assigned.
- 0.25 NoduleIII_ATP[C] + Nodule_SULFATE[C] -> 0.25 NoduleIII_PROTON[C] + 0.25 NoduleIII_Pi[C] + 0.25 NoduleIII_ADP[C] + NoduleIII_SULFATE[C] in the C. TNIII_SULFATE, no gene assigned.
- NoduleIII_PROTON[C] [C] + NoduleIII_NAD[R] [R] + NoduleIII_NADH[C] [C] <-> NoduleIII_PROTON[R] [R] + NoduleIII_NADH[R] [R] + NoduleIII_NAD[C] [C]. TCR NADH, no gene assigned.
- NoduleIII_NADH[R] + NoduleIII_NADP[R] <-> NoduleIII_NAD[R] + NoduleIII_NADPH[R] in the R. NADP NAD, no gene assigned.
- NoduleIII_PROTON[C] [C] + NoduleIII_NADP[R] [R] + NoduleIII_NADPH[C] [C] <-> NoduleIII_PROTON[R] [R] + NoduleIII_NADPH[R] [R] + NoduleIII_NADP[C] [C]. TCR NADPH, no gene assigned.
- NoduleIII_PROTON[C] + NoduleIII_NADPH[C] + NoduleIII_Oxidized-flavodoxins[C] <-> NoduleIII_NADP[C] + NoduleIII_Reduced-flavodoxins[C] in the C. NADPH dehydrogenase (quinone), encoded by NoduleIII_MtrunA17Chr8g0387591.
- NoduleIII_NADH[C] + NoduleIII_NADP[C] <-> NoduleIII_NAD[C] + NoduleIII_NADPH[C] in the C. NADP NAD, no gene assigned.
- NoduleIII_PROTON[C] + NoduleIII_NADPH[C] + NoduleIII_OXYGEN-MOLECULE[C] <-> NoduleIII_NADP[C] + NoduleIII_HYDROGEN-PEROXIDE[C] in the C. NAD(P)H oxidase, encoded by NoduleIII_MtrunA17Chr8g0387591.
- NoduleIII_PROTON[C] + NoduleIII_NADH[C] + NoduleIII_OXYGEN-MOLECULE[C] <-> NoduleIII_NAD[C] + NoduleIII_HYDROGEN-PEROXIDE[C] in the C. NAD(P)H oxidase, encoded by NoduleIII_MtrunA17Chr8g0387591.
- NoduleIII_NAD[C] [C] + 2 NoduleIII_PROTON[H] [H] + NoduleIII_ADP[H] [H] <-> 2 NoduleIII_PROTON[C] [C] + NoduleIII_ADP[C] [C] + NoduleIII_NAD[H] [H]. THC NAD, no gene assigned.
- 2 NoduleIII_PROTON[H] [H] + NoduleIII_10-FORMYL-THF[H] [H] <-> 2 NoduleIII_PROTON[C] [C] + NoduleIII_10-FORMYL-THF[C] [C]. THC 10-FORMYL-THF, no gene assigned.
- NoduleIII_Pi[C] [C] + NoduleIII_PROTON[H] [H] + NoduleIII_G3P[H] [H] <-> NoduleIII_PROTON[C] [C] + NoduleIII_Pi[H] [H] + NoduleIII_G3P[C] [C]. THC 3PGA Pi, no gene assigned.
- NoduleIII_PROTON[C] [C] + NoduleIII_G3P[C] [C] + NoduleIII_DIHYDROXY-ACETONE-PHOSPHATE[H] [H] <-> NoduleIII_PROTON[H] [H] + NoduleIII_G3P[H] [H] + NoduleIII_DIHYDROXY-ACETONE-PHOSPHATE[C] [C]. THC DHAP 3PGA, no gene assigned.
- NoduleIII_PROTON[C] [C] + NoduleIII_G3P[C] [C] + NoduleIII_GAP[H] [H] <-> NoduleIII_PROTON[H] [H] + NoduleIII_G3P[H] [H] + NoduleIII_GAP[C] [C]. THC GAP 3PGA, no gene assigned.
- NoduleIII_PROTON[H] [H] + NoduleIII_ACET[H] [H] <-> NoduleIII_PROTON[C] [C] + NoduleIII_ACET[C] [C]. THC ACET, no gene assigned.
- 3 NoduleIII_PROTON[H] [H] + NoduleIII_ADP[H] [H] <-> 3 NoduleIII_PROTON[C] [C] + NoduleIII_ADP[C] [C]. THC ADP, no gene assigned.
- 2 NoduleIII_PROTON[H] [H] + NoduleIII_AMP[H] [H] <-> 2 NoduleIII_PROTON[C] [C] + NoduleIII_AMP[C] [C]. THC AMP, no gene assigned.
- 4 NoduleIII_PROTON[H] [H] + NoduleIII_ATP[H] [H] <-> 4 NoduleIII_PROTON[C] [C] + NoduleIII_ATP[C] [C]. THC ATP, no gene assigned.
- NoduleIII_ADP[C] [C] + NoduleIII_PROTON[H] [H] + NoduleIII_ATP[H] [H] <-> NoduleIII_PROTON[C] [C] + NoduleIII_ATP[C] [C] + NoduleIII_ADP[H] [H]. THC ATP ADP, no gene assigned.
- NoduleIII_PROTON[H] [H] + NoduleIII_FORMATE[H] [H] <-> NoduleIII_PROTON[C] [C] + NoduleIII_FORMATE[C] [C]. THC FORMATE, no gene assigned.
- 2 NoduleIII_PROTON[H] [H] + NoduleIII_FUM[H] [H] <-> 2 NoduleIII_PROTON[C] [C] + NoduleIII_FUM[C] [C]. THC FUM, no gene assigned.
- NoduleIII_PROTON[C] [C] + NoduleIII_MAL[C] [C] + NoduleIII_GLT[H] [H] <-> NoduleIII_PROTON[H] [H] + NoduleIII_MAL[H] [H] + NoduleIII_GLT[C] [C]. THC GLT MAL, no gene assigned.
- NoduleIII_PROTON[H] [H] + NoduleIII_L-ASPARTATE[H] [H] <-> NoduleIII_PROTON[C] [C] + NoduleIII_L-ASPARTATE[C] [C]. THC L-ASPARTATE, no gene assigned.
- 2 NoduleIII_PROTON[H] [H] + NoduleIII_METHYLENE-THF[H] [H] <-> 2 NoduleIII_PROTON[C] [C] + NoduleIII_METHYLENE-THF[C] [C]. THC METHYLENE-THF, no gene assigned.
- 2 NoduleIII_PROTON[M] [M] + NoduleIII_METHYLENE-THF[M] [M] <-> 2 NoduleIII_PROTON[C] [C] + NoduleIII_METHYLENE-THF[C] [C]. TMC METHYLENE-THF, no gene assigned.
- NoduleIII_Pi[C] [C] + NoduleIII_PROTON[H] [H] + NoduleIII_PHOSPHO-ENOL-PYRUVATE[H] [H] <-> NoduleIII_PROTON[C] [C] + NoduleIII_Pi[H] [H] + NoduleIII_PHOSPHO-ENOL-PYRUVATE[C] [C]. THC PEP Pi, no gene assigned.
- NoduleIII_PROTON[H] [H] + NoduleIII_PYRUVATE[H] [H] <-> NoduleIII_PROTON[C] [C] + NoduleIII_PYRUVATE[C] [C]. THC PYRUVATE, no gene assigned.
- 2 NoduleIII_PROTON[H] [H] + NoduleIII_Pi[H] [H] <-> 2 NoduleIII_PROTON[C] [C] + NoduleIII_Pi[C] [C]. THC Pi H+, no gene assigned.
- 2 NoduleIII_PROTON[H] [H] + NoduleIII_SULFATE[H] [H] <-> 2 NoduleIII_PROTON[C] [C] + NoduleIII_SULFATE[C] [C]. THC SO4, no gene assigned.
- 2 NoduleIII_PROTON[H] [H] + NoduleIII_THF[H] [H] <-> 2 NoduleIII_PROTON[C] [C] + NoduleIII_THF[C] [C]. THC THF, no gene assigned.
- NoduleIII_PROTON[C] [C] + NoduleIII_THIAMINE[H] [H] <-> NoduleIII_PROTON[H] [H] + NoduleIII_THIAMINE[C] [C]. THC THIAMINE, no gene assigned.
- NoduleIII_WATER[H] + NoduleIII_NAD[H] + NoduleIII_GLY[H] <-> 2 NoduleIII_PROTON[H] + NoduleIII_GLYOX[H] + NoduleIII_NADH[H] + NoduleIII_AMMONIA[H] in the H. glycine dehydrogenase, encoded by NoduleIII_MtrunA17Chr1g0151501.
- NoduleIII_PROTON[H] + NoduleIII_NADH[H] + NoduleIII_Oxidized-flavodoxins[H] <-> NoduleIII_NAD[H] + NoduleIII_Reduced-flavodoxins[H] in the H. NADH dehydrogenase, encoded by NoduleIII_MtrunA17Chr6g0470231.
- NoduleIII_WATER[H] + NoduleIII_Oxidized-flavodoxins[H] + NoduleIII_CARBON-MONOXIDE[H] <-> NoduleIII_CARBON-DIOXIDE[H] + NoduleIII_Reduced-flavodoxins[H] in the H. carbon-monoxide dehydrogenase (acceptor), no gene assigned.
- NoduleIII_CARBON-DIOXIDE[H] [H] <-> NoduleIII_CARBON-DIOXIDE[C] [C]. THC CO2, no gene assigned.
- NoduleIII_CARBON-DIOXIDE[M] [M] <-> NoduleIII_CARBON-DIOXIDE[C] [C]. TMC CO2, no gene assigned.
- NoduleIII_CARBON-DIOXIDE[X] [compartment X] <-> NoduleIII_CARBON-DIOXIDE[C] [C]. TXC CO2, no gene assigned.
- 2 NoduleIII_S-ADENOSYLMETHIONINE[H] + NoduleIII COPROPORPHYRINOGEN III[H] <-> 2 NoduleIII_CARBON-DIOXIDE[H] + 2 NoduleIII_MET[H] + NoduleIII_PROTOPORPHYRINOGEN[H] + 2 NoduleIII_CH33ADO[H] in the H. coproporphyrinogen dehydrogenase, encoded by NoduleIII_MtrunA17Chr5g0448441.
- NoduleIII_CO-A[H] + NoduleIII_NAD[H] + NoduleIII_PYRUVATE[H] <-> NoduleIII_CARBON-DIOXIDE[H] + NoduleIII_NADH[H] + NoduleIII_ACETYL-COA[H] in the H. PYRUVDEH-RXN, encoded by NoduleIII_MtrunA17Chr3g0116801.
- NoduleIII_NADP[H] + NoduleIII_NADH[H] <-> NoduleIII_NAD[H] + NoduleIII_NADPH[H] in the H. NADP NAD, no gene assigned.
- NoduleIII_MAL[H] + NoduleIII_NADP[H] <-> NoduleIII_PROTON[H] + NoduleIII OXALACETIC ACID[H] + NoduleIII_NADPH[H] in the H. malate dehydrogenase [NAD(P)+], encoded by NoduleIII_MtrunA17Chr1g0167651 or NoduleIII_MtrunA17Chr1g0187751 or NoduleIII_MtrunA17Chr8g0360501.
- NoduleIII_PROTON[H] + NoduleIII_FORMATE[H] + NoduleIII_Oxidized-flavodoxins[H] -> NoduleIII_CARBON-DIOXIDE[H] + NoduleIII_Reduced-flavodoxins[H] in the H. formate dehydrogenase (acceptor), encoded by NoduleIII_MtrunA17Chr6g0450811.
- NoduleIII_Oxidized-flavodoxins[H] + NoduleIII_SUC[H] <-> NoduleIII_FUM[H] + NoduleIII_Reduced-flavodoxins[H] in the H. succinate dehydrogenase, encoded by NoduleIII_MtrunA17Chr7g0230101 or NoduleIII_MtrunA17Chr5g0403941.
- 3 NoduleIII_WATER[H] + 3 NoduleIII_Oxidized-flavodoxins[H] + NoduleIII_HS[H] <-> 2 NoduleIII_PROTON[H] + 3 NoduleIII_Reduced-flavodoxins[H] + NoduleIII_SO3[H] in the H. sulfite reductase, encoded by NoduleIII_MtrunA17Chr4g0039381.
- NoduleIII_MAL[C] [C] + NoduleIII OXALACETIC ACID[H] [H] <-> NoduleIII_MAL[H] [H] + NoduleIII OXALACETIC ACID[C] [C]. THC OAA MAL, no gene assigned.
- NoduleIII OXALACETIC ACID[C] [C] + NoduleIII_2-KETOGLUTARATE[M] [M] <-> NoduleIII_2-KETOGLUTARATE[C] [C] + NoduleIII OXALACETIC ACID[M] [M]. TMC 2KG OAA, no gene assigned.
- NoduleIII_MAL[C] [C] + NoduleIII_2-KETOGLUTARATE[H] [H] <-> NoduleIII_2-KETOGLUTARATE[C] [C] + NoduleIII_MAL[H] [H]. THC 2KG MAL, no gene assigned.
- NoduleIII_PROTON[C] [C] + NoduleIII_2-KETOGLUTARATE[M] [M] + NoduleIII_CIS-ACONITATE[C] [C] <-> NoduleIII_2-KETOGLUTARATE[C] [C] + NoduleIII_PROTON[M] [M] + NoduleIII_CIS-ACONITATE[M] [M]. TMC 2KG ACONITATE, no gene assigned.
- NoduleIII_PROTON[C] [C] + NoduleIII_2-KETOGLUTARATE[M] [M] + NoduleIII_CIT[C] [C] <-> NoduleIII_2-KETOGLUTARATE[C] [C] + NoduleIII_PROTON[M] [M] + NoduleIII_CIT[M] [M]. TMC 2KG CIT, no gene assigned.
- NoduleIII_CIS-ACONITATE[C] [C] + NoduleIII_CIT[M] [M] <-> NoduleIII_CIS-ACONITATE[M] [M] + NoduleIII_CIT[C] [C]. TMC CIT ACONITATE, no gene assigned.
- NoduleIII_CIT[M] [M] + NoduleIII_THREO-DS-ISO-CITRATE[C] [C] <-> NoduleIII_CIT[C] [C] + NoduleIII_THREO-DS-ISO-CITRATE[M] [M]. TMC CIT ISOCITRATE, no gene assigned.
- NoduleIII_PROTON[C] [C] + NoduleIII_CIT[C] [C] + NoduleIII_MAL[M] [M] <-> NoduleIII_MAL[C] [C] + NoduleIII_PROTON[M] [M] + NoduleIII_CIT[M] [M]. TMC MAL CIT, no gene assigned.
- NoduleIII_PROTON[C] [C] + NoduleIII_CIT[C] [C] + NoduleIII OXALACETIC ACID[M] [M] <-> NoduleIII OXALACETIC ACID[C] [C] + NoduleIII_PROTON[M] [M] + NoduleIII_CIT[M] [M]. TMC OAA CIT, no gene assigned.
- NoduleIII_PROTON[C] [C] + NoduleIII_CIT[C] [C] + NoduleIII_SUC[M] [M] <-> NoduleIII_PROTON[M] [M] + NoduleIII_CIT[M] [M] + NoduleIII_SUC[C] [C]. TMC SUC CIT, no gene assigned.
- NoduleIII_PROTON[C] [C] + NoduleIII_2-KETOGLUTARATE[M] [M] + NoduleIII_THREO-DS-ISO-CITRATE[C] [C] <-> NoduleIII_2-KETOGLUTARATE[C] [C] + NoduleIII_PROTON[M] [M] + NoduleIII_THREO-DS-ISO-CITRATE[M] [M]. TMC 2KG ISOCITRATE, no gene assigned.
- NoduleIII_CIS-ACONITATE[C] [C] + NoduleIII_THREO-DS-ISO-CITRATE[M] [M] <-> NoduleIII_CIS-ACONITATE[M] [M] + NoduleIII_THREO-DS-ISO-CITRATE[C] [C]. TMC ISOCITRATE ACONITATE, no gene assigned.
- NoduleIII_PROTON[C] [C] + NoduleIII_THREO-DS-ISO-CITRATE[C] [C] + NoduleIII_MAL[M] [M] <-> NoduleIII_MAL[C] [C] + NoduleIII_PROTON[M] [M] + NoduleIII_THREO-DS-ISO-CITRATE[M] [M]. TMC MAL ISOCITRATE, no gene assigned.
- NoduleIII_PROTON[C] [C] + NoduleIII_THREO-DS-ISO-CITRATE[C] [C] + NoduleIII OXALACETIC ACID[M] [M] <-> NoduleIII OXALACETIC ACID[C] [C] + NoduleIII_PROTON[M] [M] + NoduleIII_THREO-DS-ISO-CITRATE[M] [M]. TMC OAA ISOCITRATE, no gene assigned.
- NoduleIII_PROTON[C] [C] + NoduleIII_THREO-DS-ISO-CITRATE[C] [C] + NoduleIII_SUC[M] [M] <-> NoduleIII_PROTON[M] [M] + NoduleIII_THREO-DS-ISO-CITRATE[M] [M] + NoduleIII_SUC[C] [C]. TMC SUC ISOCITRATE, no gene assigned.
- NoduleIII_2-KETOGLUTARATE[M] + NoduleIII_CARBON-DIOXIDE[M] + NoduleIII_NADPH[M] <-> NoduleIII_THREO-DS-ISO-CITRATE[M] + NoduleIII_NADP[M] in the M. RXN-7712, encoded by NoduleIII_MtrunA17Chr8g0370691.
- NoduleIII_FORMATE[M] + NoduleIII_NADP[M] <-> NoduleIII_CARBON-DIOXIDE[M] + NoduleIII_NADPH[M] in the M. formate dehydrogenase (NADP+), encoded by NoduleIII_MtrunA17Chr6g0450811.
- NoduleIII_CO-A[M] + NoduleIII_PYRUVATE[M] + NoduleIII_NAD[M] <-> NoduleIII_CARBON-DIOXIDE[M] + NoduleIII_NADH[M] + NoduleIII_ACETYL-COA[M] in the M. PYRUVDEH-RXN, encoded by NoduleIII_MtrunA17Chr8g0364201 or NoduleIII_MtrunA17Chr7g0214101.
- NoduleIII_WATER[M] + NoduleIII_NAD[M] + NoduleIII_GLY[M] <-> 2 NoduleIII_PROTON[M] + NoduleIII_NADH[M] + NoduleIII_GLYOX[M] + NoduleIII_AMMONIA[M] in the M. glycine dehydrogenase, encoded by NoduleIII_MtrunA17Chr1g0151501.
- NoduleIII_PROTON[M] + NoduleIII_NADH[M] + NoduleIII_Oxidized-flavodoxins[M] -> NoduleIII_NAD[M] + NoduleIII_Reduced-flavodoxins[M] in the M. NADH dehydrogenase, encoded by NoduleIII_MtrunA17Chr4g0054141 or NoduleIII_MtrunA17Chr8g0353531 or NoduleIII_MtrunA17Chr8g0351501 or NoduleIII_MtrunA17Chr3g0145301 or NoduleIII_MtrunA17Chr6g0470231 or NoduleIII_MtrunA17Chr8g0339811.
- NoduleIII_CPD-330[M] + NoduleIII_Oxidized-flavodoxins[M] <-> NoduleIII_PROTON[M] + NoduleIII_ASCORBATE[M] + NoduleIII_Reduced-flavodoxins[M] in the M. L-galactono-1,4-lactone dehydrogenase, encoded by NoduleIII_MtrunA17Chr1g0171721.
- NoduleIII_PROTON[C] [C] + NoduleIII_ARG[M] [M] + NoduleIII_L-CITRULLINE[C] [C] <-> NoduleIII_ARG[C] [C] + NoduleIII_PROTON[M] [M] + NoduleIII_L-CITRULLINE[M] [M]. TMC ARG CITRULLINE, no gene assigned.
- NoduleIII_PROTON[C] [C] + NoduleIII_ARG[M] [M] + NoduleIII_HIS[C] [C] <-> NoduleIII_ARG[C] [C] + NoduleIII_PROTON[M] [M] + NoduleIII_HIS[M] [M]. TMC ARG HIS, no gene assigned.
- NoduleIII_L-CITRULLINE[C] [C] + NoduleIII_HIS[M] [M] <-> NoduleIII_L-CITRULLINE[M] [M] + NoduleIII_HIS[C] [C]. TMC HIS CITRULLINE, no gene assigned.
- NoduleIII_PROTON[M] [M] + NoduleIII_HIS[M] [M] + NoduleIII_L-ORNITHINE[C] [C] <-> NoduleIII_PROTON[C] [C] + NoduleIII_HIS[C] [C] + NoduleIII_L-ORNITHINE[M] [M]. TMC HIS ORNITHINE, no gene assigned.
- NoduleIII_PROTON[C] [C] + NoduleIII_HIS[C] [C] + NoduleIII_LYS[M] [M] <-> NoduleIII_LYS[C] [C] + NoduleIII_PROTON[M] [M] + NoduleIII_HIS[M] [M]. TMC LYS HIS, no gene assigned.
- NoduleIII_ADP[C] [C] + NoduleIII_PROTON[M] [M] + NoduleIII_ATP[M] [M] <-> NoduleIII_PROTON[C] [C] + NoduleIII_ATP[C] [C] + NoduleIII_ADP[M] [M]. TMC ATP ADP, no gene assigned.
- NoduleIII_PROTON[M] [M] + NoduleIII_FORMATE[M] [M] <-> NoduleIII_PROTON[C] [C] + NoduleIII_FORMATE[C] [C]. TMC FORMATE, no gene assigned.
- NoduleIII_PROTON[M] [M] + NoduleIII_L-ASPARTATE[M] [M] <-> NoduleIII_PROTON[C] [C] + NoduleIII_L-ASPARTATE[C] [C]. TMC L-ASPARTATE, no gene assigned.
- NoduleIII_PROTON[C] [C] + NoduleIII_L-CITRULLINE[C] [C] + NoduleIII_LYS[M] [M] <-> NoduleIII_LYS[C] [C] + NoduleIII_PROTON[M] [M] + NoduleIII_L-CITRULLINE[M] [M]. TMC LYS CITRULLINE, no gene assigned.
- NoduleIII_PROTON[C] [C] + NoduleIII_CIS-ACONITATE[C] [C] + NoduleIII_MAL[M] [M] <-> NoduleIII_MAL[C] [C] + NoduleIII_PROTON[M] [M] + NoduleIII_CIS-ACONITATE[M] [M]. TMC MAL ACONITATE, no gene assigned.
- NoduleIII_PROTON[C] [C] + NoduleIII_CIS-ACONITATE[C] [C] + NoduleIII OXALACETIC ACID[M] [M] <-> NoduleIII OXALACETIC ACID[C] [C] + NoduleIII_PROTON[M] [M] + NoduleIII_CIS-ACONITATE[M] [M]. TMC OAA ACONITATE, no gene assigned.
- NoduleIII_PROTON[C] [C] + NoduleIII_L-CITRULLINE[C] [C] + NoduleIII_L-ORNITHINE[M] [M] <-> NoduleIII_PROTON[M] [M] + NoduleIII_L-CITRULLINE[M] [M] + NoduleIII_L-ORNITHINE[C] [C]. TMC ORNITHINE CITRULLINE, no gene assigned.
- NoduleIII_PROTON[M] [M] + NoduleIII_PYRUVATE[M] [M] <-> NoduleIII_PROTON[C] [C] + NoduleIII_PYRUVATE[C] [C]. TMC PYRUVATE H+, no gene assigned.
- 2 NoduleIII_PROTON[M] [M] + NoduleIII_Pi[M] [M] <-> 2 NoduleIII_PROTON[C] [C] + NoduleIII_Pi[C] [C]. TMC Pi H+, no gene assigned.
- NoduleIII_PROTON[C] [C] + NoduleIII_CIS-ACONITATE[C] [C] + NoduleIII_SUC[M] [M] <-> NoduleIII_PROTON[M] [M] + NoduleIII_CIS-ACONITATE[M] [M] + NoduleIII_SUC[C] [C]. TMC SUC ACONITATE, no gene assigned.
- 2 NoduleIII_PROTON[M] [M] + NoduleIII_THF[M] [M] <-> 2 NoduleIII_PROTON[C] [C] + NoduleIII_THF[C] [C]. TMC THF, no gene assigned.
- 2 NoduleIII_PROTON[X] [compartment X] + NoduleIII_2-KETOGLUTARATE[X] [compartment X] <-> 2 NoduleIII_PROTON[C] [C] + NoduleIII_2-KETOGLUTARATE[C] [C]. TXC 2-KETOGLUTARATE, no gene assigned.
- NoduleIII_PROTON[X] [compartment X] + NoduleIII_GLT[X] [compartment X] <-> NoduleIII_PROTON[C] [C] + NoduleIII_GLT[C] [C]. TXC GLT, no gene assigned.
- NoduleIII_PROTON[X] [compartment X] + NoduleIII_L-ASPARTATE[X] [compartment X] <-> NoduleIII_PROTON[C] [C] + NoduleIII_L-ASPARTATE[C] [C]. TXC L-ASPARTATE, no gene assigned.
- 2 NoduleIII_PROTON[X] [compartment X] + NoduleIII_MAL[X] [compartment X] <-> 2 NoduleIII_PROTON[C] [C] + NoduleIII_MAL[C] [C]. TXC MAL, no gene assigned.
- 2 NoduleIII_PROTON[X] [compartment X] + NoduleIII OXALACETIC ACID[X] [compartment X] <-> 2 NoduleIII_PROTON[C] [C] + NoduleIII OXALACETIC ACID[C] [C]. TXC OAA, no gene assigned.
- 3 NoduleIII_PROTON[X] [compartment X] + NoduleIII_THREO-DS-ISO-CITRATE[X] [compartment X] <-> 3 NoduleIII_PROTON[C] [C] + NoduleIII_THREO-DS-ISO-CITRATE[C] [C]. TXC THREO-DS-ISO-CITRATE, no gene assigned.
- NoduleIII_NADP[C] + NoduleIII_MAL[C] <-> NoduleIII_PROTON[C] + NoduleIII_NADPH[C] + NoduleIII OXALACETIC ACID[C] in the C. malate dehydrogenase [NAD(P)+], encoded by NoduleIII_MtrunA17Chr1g0167651 or NoduleIII_MtrunA17Chr1g0187751.
- NoduleIII_WATER[C] + NoduleIII_2-KETOGLUTARATE[C] + NoduleIII_ACETYL-COA[C] <-> NoduleIII_PROTON[C] + NoduleIII_CO-A[C] + NoduleIII_HOMO-CIT[C] in the C. HOMOCITRATE SYNTHASE RXN C, encoded by NoduleIII_MtrunA17Chr1g0213481.
- 0.25 NoduleIII_ATP[C] [C] + NoduleIII_HOMO-CIT[C] [C] -> 0.25 NoduleIII_PROTON[C] [C] + 0.25 NoduleIII_Pi[C] [C] + 0.25 NoduleIII_ADP[C] [C] + BacteroidIII_cpd00919 [extracellular space]. EXCT for MNXM1056, no gene assigned.
- BacteroidIII_cpd00001 [cytosol] + BacteroidIII_cpd00002 [cytosol] + BacteroidIII_cpd00919 [extracellular space] -> BacteroidIII_cpd00067 [cytosol] + BacteroidIII_cpd00009 [cytosol] + BacteroidIII_cpd00008 [cytosol] + BacteroidIII_cpd00919 [cytosol]. Homocitrate ABC transport, encoded by BacteroidIII_BacteroidIII_Unknown_49.
- BacteroidIII_cpd00102 + BacteroidIII_cpd00003 + BacteroidIII_cpd00009 <-> BacteroidIII_cpd00067 + BacteroidIII_cpd00004 + BacteroidIII_cpd00203 in the cytosol. Glyceraldehyde 3-phosphate dehydrogenase, encoded by BacteroidIII_smc03979.
- BacteroidIII_cpd00003 + BacteroidIII_cpd00449a <-> BacteroidIII_cpd00067 + BacteroidIII_cpd00004 + BacteroidIII_cpd00213 in the cytosol. Pyruvate dehydrogenase complex E3   Dihydrolipoamide dehydrogenase, encoded by BacteroidIII_smc01035.
- BacteroidIII_cpd03049p + BacteroidIII_cpd00213 <-> BacteroidIII_cpd00056 + BacteroidIII_cpd00836 in the cytosol. Pyruvate dehydrogenase complex E1   Pyruvate dehydrogenase, encoded by BacteroidIII_smc01031 and BacteroidIII_smc01030.
- BacteroidIII_cpd00067 + BacteroidIII_cpd00020 + BacteroidIII_cpd00056 -> BacteroidIII_cpd00011 + BacteroidIII_cpd03049p in the cytosol. Pyruvate dehydrogenase complex E1   thiamine diphosphate acetaldehyde transferase, encoded by BacteroidIII_smc01031 and BacteroidIII_smc01030.
- 4 BacteroidIII_cpd00067 + BacteroidIII_cpd00774 <-> 4 BacteroidIII_cpd00011 + BacteroidIII_cpd02083 in the cytosol. Uroporphyrinogen III decarboxylase, encoded by BacteroidIII_smc02794.
- 2 BacteroidIII_cpd00067 + BacteroidIII_cpd00007 + BacteroidIII_cpd02083 <-> 2 BacteroidIII_cpd00001 + 2 BacteroidIII_cpd00011 + BacteroidIII_cpd00791 in the cytosol. Coproporphyrinogen III oxidase, encoded by BacteroidIII_smc00180.
- 2 BacteroidIII_cpd00017 + BacteroidIII_cpd03760 <-> 3 BacteroidIII_cpd00067 + BacteroidIII_cpd00011 + 2 BacteroidIII_cpd00019 + BacteroidIII_cpd03835 in the cytosol. Precorrin-6Y C5,15-methyltransferase, encoded by BacteroidIII_smc03188.
- BacteroidIII_cpd00067 + BacteroidIII_cpd00242 <-> BacteroidIII_cpd00001 + BacteroidIII_cpd00011 in the cytosol. Carbonic acid hydrolyase, encoded by BacteroidIII_smc04083.
- BacteroidIII_cpd00011 [extracellular space] <-> BacteroidIII_cpd00011 [cytosol]. CO2 (carbon dioxide) transport via diffusion, encoded by BacteroidIII_Spontaneous_5.
- BacteroidIII_cpd00001 + BacteroidIII_cpd00011 + BacteroidIII_cpd00871 <-> 2 BacteroidIII_cpd00067 + 2 BacteroidIII_cpd00169 in the cytosol. 3-phospho-D-glycerate carboxy-lyase, encoded by BacteroidIII_smb20197 and BacteroidIII_smb20198.
- BacteroidIII_cpd00002 + BacteroidIII_cpd00169 <-> BacteroidIII_cpd00203 + BacteroidIII_cpd00008 in the cytosol. Phosphoglycerate kinase, encoded by BacteroidIII_smc03981.
- BacteroidIII_cpd00002 + BacteroidIII_cpd00010 + BacteroidIII_cpd00036 <-> BacteroidIII_cpd00009 + BacteroidIII_cpd00008 + BacteroidIII_cpd00078 in the cytosol. Succinate-CoA synthetase, encoded by BacteroidIII_smc02480 and BacteroidIII_smc02481.
- BacteroidIII_cpd00002 + BacteroidIII_cpd02826 <-> BacteroidIII_cpd00009 + BacteroidIII_cpd00008 + BacteroidIII_cpd02140 in the cytosol. 2 Formamido N1 5 phosphoribosylacetamidine cyclo ligase, encoded by BacteroidIII_smc00615.
- BacteroidIII_cpd00002 + BacteroidIII_cpd00242 + BacteroidIII_cpd02140 -> BacteroidIII_cpd00067 + BacteroidIII_cpd00009 + BacteroidIII_cpd00008 + BacteroidIII_cpd02893 in the cytosol. NCAIR synthetase and NCAIR mutase, encoded by BacteroidIII_smc04001 and BacteroidIII_smc04002.
- BacteroidIII_cpd00006 + BacteroidIII_cpd00260 <-> BacteroidIII_cpd00005 + BacteroidIII_cpd00067 + BacteroidIII_cpd03187 in the cytosol. Isocitrate dehydrogenase  reaction 1, encoded by BacteroidIII_smc00480.
- BacteroidIII_cpd00067 + BacteroidIII_cpd03187 -> BacteroidIII_cpd00011 + BacteroidIII_cpd00024 in the cytosol. Isocitrate dehydrogenase  reaction 2, encoded by BacteroidIII_smc00480.
- BacteroidIII_cpd00003 + BacteroidIII_cpd00033 + BacteroidIII_cpd00087 <-> BacteroidIII_cpd00004 + BacteroidIII_cpd00011 + BacteroidIII_cpd00125 + BacteroidIII_cpd00013 in the cytosol. glycine synthase, encoded by BacteroidIII_sma2145.
- BacteroidIII_cpd00003 + BacteroidIII_cpd00449b <-> BacteroidIII_cpd00067 + BacteroidIII_cpd00004 + BacteroidIII_cpd00213 in the cytosol. 2-oxoglutarate dehydrogenase E3 component, encoded by BacteroidIII_smc02487.
- BacteroidIII_cpd00213 + BacteroidIII_cpd03189 -> BacteroidIII_cpd00056 + BacteroidIII_cpd00860 in the cytosol. 2-oxoglutarate dehydrogenase E1 component   reaction 2, encoded by BacteroidIII_smc02482.
- BacteroidIII_cpd00067 + BacteroidIII_cpd00056 + BacteroidIII_cpd00024 -> BacteroidIII_cpd00011 + BacteroidIII_cpd03189 in the cytosol. 2-oxoglutarate dehydrogenase E1 component   reaction 1, encoded by BacteroidIII_smc02482.
- BacteroidIII_cpd00078 + BacteroidIII_cpd00449b <-> BacteroidIII_cpd00010 + BacteroidIII_cpd00860 in the cytosol. 2-oxoglutarate dehydrogenase E2 component, encoded by BacteroidIII_smc02483.
- BacteroidIII_cpd00022 + BacteroidIII_cpd00449a <-> BacteroidIII_cpd00836 + BacteroidIII_cpd00010 in the cytosol. Pyruvate dehydrogenase complex E2   Dihydrolipoyl transacetylase, encoded by BacteroidIII_smc01032.
- BacteroidIII_cpd00010 + BacteroidIII_cpd03566 <-> BacteroidIII_cpd00067 + BacteroidIII_cpd00022 + BacteroidIII_cpd00018 in the cytosol. Acetyl-CoA ligase - 2, encoded by BacteroidIII_smc04093.
- BacteroidIII_cpd00002 + BacteroidIII_cpd00101 <-> BacteroidIII_cpd00067 + BacteroidIII_cpd00018 + BacteroidIII_cpd00103 in the cytosol. Ribose-phosphate pyrophosphokinase, encoded by BacteroidIII_smc02686.
- BacteroidIII_cpd02375 <-> BacteroidIII_cpd00106 + BacteroidIII_cpd00018 in the cytosol. Adenylosuccinate lyase, encoded by BacteroidIII_smc00508.
- BacteroidIII_cpd00002 + BacteroidIII_cpd00018 <-> 2 BacteroidIII_cpd00008 in the cytosol. Adenylate kinase: AMP, encoded by BacteroidIII_smc01288.
- BacteroidIII_cpd00002 + BacteroidIII_cpd00126 <-> BacteroidIII_cpd00008 + BacteroidIII_cpd00031 in the cytosol. Guanylate kinase: GMP, encoded by BacteroidIII_smc00577.
- BacteroidIII_cpd00002 + BacteroidIII_cpd00031 <-> BacteroidIII_cpd00008 + BacteroidIII_cpd00038 in the cytosol. Nucleoside disphosphate kinase: GDP, encoded by BacteroidIII_smc00595.
- BacteroidIII_cpd00041 + BacteroidIII_cpd00038 + BacteroidIII_cpd00114 -> 2 BacteroidIII_cpd00067 + BacteroidIII_cpd00009 + BacteroidIII_cpd00031 + BacteroidIII_cpd02375 in the cytosol. Adenylosuccinate synthetase, encoded by BacteroidIII_smc00643.
- BacteroidIII_cpd00067 + BacteroidIII_cpd00036 + BacteroidIII_cpd00015 <-> BacteroidIII_cpd00106 + BacteroidIII_cpd00982 in the cytosol. Succinate dehydrogenase, encoded by BacteroidIII_smc02466 and BacteroidIII_smc02465 and BacteroidIII_smc02464 and BacteroidIII_smc02463.
- BacteroidIII_cpd00067 + BacteroidIII_cpd00001 + BacteroidIII_cpd00015 + BacteroidIII_cpd00117 <-> BacteroidIII_cpd00020 + BacteroidIII_cpd00982 + BacteroidIII_cpd00013 in the cytosol. D Amino acid dehydrogenase, encoded by BacteroidIII_smc00797.
- BacteroidIII_cpd00002 + BacteroidIII_cpd00023 + BacteroidIII_cpd00013 -> BacteroidIII_cpd00067 + BacteroidIII_cpd00009 + BacteroidIII_cpd00008 + BacteroidIII_cpd00053 in the cytosol. Glutamine synthetase, encoded by BacteroidIII_smb20745.
- BacteroidIII_cpd00003 + BacteroidIII_cpd00130 <-> BacteroidIII_cpd00067 + BacteroidIII_cpd00004 + BacteroidIII_cpd00032 in the cytosol. Malate dehydrogenase, encoded by BacteroidIII_smc02479.
- BacteroidIII_cpd00001 + BacteroidIII_cpd00003 + BacteroidIII_cpd00035 <-> BacteroidIII_cpd00067 + BacteroidIII_cpd00020 + BacteroidIII_cpd00004 + BacteroidIII_cpd00013 in the cytosol. Alanine dehydrogenase, encoded by BacteroidIII_smc01169.
- BacteroidIII_cpd00001 + BacteroidIII_cpd00003 + BacteroidIII_cpd00114 <-> BacteroidIII_cpd00067 + BacteroidIII_cpd00004 + BacteroidIII_cpd00497 in the cytosol. IMP dehydrogenase, encoded by BacteroidIII_smc00815.
- BacteroidIII_cpd00004 + BacteroidIII_cpd00007 + BacteroidIII_cpd01270 -> BacteroidIII_cpd00001 + BacteroidIII_cpd00003 + BacteroidIII_cpd00236 + BacteroidIII_cpd00605 + BacteroidIII_cpd01997 in the cytosol. 5,6-dimethylbenzimidazole synthase, encoded by BacteroidIII_smc00166.
- BacteroidIII_cpd00102 + BacteroidIII_cpd00238 <-> BacteroidIII_cpd00072 + BacteroidIII_cpd00236 in the cytosol. Transaldolase, encoded by BacteroidIII_smc02495.
- BacteroidIII_cpd00072 + BacteroidIII_cpd00102 <-> BacteroidIII_cpd00198 + BacteroidIII_cpd00236 in the cytosol. Transketolase   erythrose-4-phosphate xylulose-5-phosphate, encoded by BacteroidIII_smc03978.
- BacteroidIII_cpd00171 <-> BacteroidIII_cpd00198 in the cytosol. Ribulose-5-phosphate epimerase, encoded by BacteroidIII_smc00511.
- BacteroidIII_cpd00102 + BacteroidIII_cpd00238 <-> BacteroidIII_cpd00101 + BacteroidIII_cpd00198 in the cytosol. Transketolase   ribose-5-phosphate xylulose-5-phosphate, encoded by BacteroidIII_smc03978.
- BacteroidIII_cpd00101 <-> BacteroidIII_cpd00171 in the cytosol. Ribose-5-phosphate isomerase, encoded by BacteroidIII_smc00152.
- BacteroidIII_cpd00171 -> BacteroidIII_cpd00067 + BacteroidIII_cpd00047 + BacteroidIII_cpd11225 in the cytosol. 3,4-dihydroxy-2-butanone-4-phosphate synthase, encoded by BacteroidIII_smc00008.
- BacteroidIII_cpd00005 + 2 BacteroidIII_cpd00067 + BacteroidIII_cpd02431 -> BacteroidIII_cpd00006 + BacteroidIII_cpd00129 in the cytosol. Pyrroline-5-carboxylate reductase, encoded by BacteroidIII_smc02677.
- BacteroidIII_cpd00015 + BacteroidIII_cpd00129 -> BacteroidIII_cpd00982 + BacteroidIII_cpd02431 in the cytosol. Proline dehydrogenase, encoded by BacteroidIII_smc02181.
- BacteroidIII_cpd00006 + BacteroidIII_cpd00130 -> BacteroidIII_cpd00005 + BacteroidIII_cpd00020 + BacteroidIII_cpd00011 in the cytosol. NADP-dependent malic enzyme, encoded by BacteroidIII_smc01126.
- BacteroidIII_cpd00024 + BacteroidIII_cpd00117 <-> BacteroidIII_cpd00020 + BacteroidIII_cpd00186 in the cytosol. D-alanine transaminase, encoded by BacteroidIII_smc01047.
- BacteroidIII_cpd00067 + BacteroidIII_cpd00020 + BacteroidIII_cpd00102 -> BacteroidIII_cpd00011 + BacteroidIII_cpd08289 in the cytosol. 1-deoxy-D-xylulose-5-phosphate synthase, encoded by BacteroidIII_smc00972.
- BacteroidIII_cpd00006 + BacteroidIII_cpd08286 <-> BacteroidIII_cpd00005 + BacteroidIII_cpd00067 + BacteroidIII_cpd08289 in the cytosol. 1-deoxy-D-xylulose 5-phosphate reductoisomerase, encoded by BacteroidIII_smc03105.
- BacteroidIII_cpd00006 + 2 BacteroidIII_cpd00023 <-> BacteroidIII_cpd00005 + BacteroidIII_cpd00067 + BacteroidIII_cpd00024 + BacteroidIII_cpd00053 in the cytosol. Glutamate synthase (NADPH) (GOGAT), encoded by BacteroidIII_smc04026 and BacteroidIII_smc04028.
- BacteroidIII_cpd00201 + BacteroidIII_cpd02394 <-> BacteroidIII_cpd00067 + BacteroidIII_cpd00087 + BacteroidIII_cpd02678 in the cytosol. Phosphoribosylglycinamide formyltransferase, encoded by BacteroidIII_smc00614.
- BacteroidIII_cpd00067 + BacteroidIII_cpd00031 + BacteroidIII_cpd11421 -> BacteroidIII_cpd00001 + BacteroidIII_cpd11420 + BacteroidIII_cpd00295 in the cytosol. Ribonucleotide reductase: GDP, encoded by BacteroidIII_smc01237.
- BacteroidIII_cpd00005 + BacteroidIII_cpd11420 -> BacteroidIII_cpd00006 + BacteroidIII_cpd11421 in the cytosol. Thioredoxin reductase, encoded by BacteroidIII_smc01224 and BacteroidIII_smc02761.
- BacteroidIII_cpd00006 + BacteroidIII_cpd00125 <-> BacteroidIII_cpd00005 + BacteroidIII_cpd00347 in the cytosol. 5 10-methylenetetrahydrofolate oxidoreductase, encoded by BacteroidIII_smc03059.
- BacteroidIII_cpd00001 + BacteroidIII_cpd00347 <-> BacteroidIII_cpd00067 + BacteroidIII_cpd00201 in the cytosol. 5 10-Methenyltetrahydrofolate-5 hydrolasede, encoded by BacteroidIII_smc03059.
- BacteroidIII_cpd00067 + BacteroidIII_cpd00008 + BacteroidIII_cpd11421 -> BacteroidIII_cpd00001 + BacteroidIII_cpd11420 + BacteroidIII_cpd00177 in the cytosol. Ribonucleotide reductase: ADP, encoded by BacteroidIII_smc01237.
- BacteroidIII_cpd00001 + BacteroidIII_cpd00032 + BacteroidIII_cpd00022 -> BacteroidIII_cpd00067 + BacteroidIII_cpd00010 + BacteroidIII_cpd00137 in the cytosol. Citrate synthase type II, encoded by BacteroidIII_smc02087.
- BacteroidIII_cpd00002 + BacteroidIII_cpd00010 + BacteroidIII_cpd00029 <-> BacteroidIII_cpd00022 + BacteroidIII_cpd00012 + BacteroidIII_cpd00018 in the cytosol. Acetyl-CoA synthetase, encoded by BacteroidIII_smc04093.
- BacteroidIII_cpd00001 + BacteroidIII_cpd00350 + BacteroidIII_cpd00028 <-> BacteroidIII_cpd00012 + BacteroidIII_cpd11313 in the cytosol. Protoheme IX farnesyltransferase, encoded by BacteroidIII_smc00450.
- BacteroidIII_cpd00012 + BacteroidIII_cpd00873 <-> BacteroidIII_cpd00067 + BacteroidIII_cpd00103 + BacteroidIII_cpd00218 in the cytosol. Nicotinate phosphoribosyltransferase, encoded by BacteroidIII_smc02276.
- BacteroidIII_cpd00006 + BacteroidIII_cpd00345 <-> BacteroidIII_cpd00005 + BacteroidIII_cpd00067 + BacteroidIII_cpd00125 in the cytosol. 5-methyltetrahydrofolate oxidoreductase, encoded by BacteroidIII_smc01843.
- BacteroidIII_cpd00067 + BacteroidIII_cpd00001 + BacteroidIII_cpd00957 -> BacteroidIII_cpd00013 + BacteroidIII_cpd00931 in the cytosol. Diaminohydroxyphosphoribosylaminopyrimidine deaminase, encoded by BacteroidIII_smc01772.
- BacteroidIII_cpd00006 + BacteroidIII_cpd02720 <-> BacteroidIII_cpd00005 + BacteroidIII_cpd00067 + BacteroidIII_cpd00931 in the cytosol. 5-amino-6-(5-phosphoribosylamino)uracil reductase, encoded by BacteroidIII_smc01772.
- BacteroidIII_cpd02882 + BacteroidIII_cpd11225 <-> BacteroidIII_cpd00067 + 2 BacteroidIII_cpd00001 + BacteroidIII_cpd00009 + BacteroidIII_cpd02656 in the cytosol. 6,7-dimethyl-8-ribityllumazine synthase, encoded by BacteroidIII_smc01609.
- BacteroidIII_cpd00067 + 2 BacteroidIII_cpd02656 -> BacteroidIII_cpd02882 + BacteroidIII_cpd00220 in the cytosol. Riboflavin synthase, encoded by BacteroidIII_smc01773.
- BacteroidIII_cpd00002 + BacteroidIII_cpd00220 <-> BacteroidIII_cpd00067 + BacteroidIII_cpd00008 + BacteroidIII_cpd00050 in the cytosol. Riboflavin kinase, encoded by BacteroidIII_smc00909.
- BacteroidIII_cpd00067 + BacteroidIII_cpd00002 + BacteroidIII_cpd00050 -> BacteroidIII_cpd00015 + BacteroidIII_cpd00012 in the cytosol. FMN adenylyltransferase, encoded by BacteroidIII_smc00909.
- BacteroidIII_cpd00001 + 2 BacteroidIII_cpd00002 + 2 BacteroidIII_cpd00053 + BacteroidIII_cpd03832 <-> BacteroidIII_cpd00067 + 2 BacteroidIII_cpd00008 + 2 BacteroidIII_cpd00023 + BacteroidIII_cpd00012 + BacteroidIII_cpd03913 in the cytosol. Hydrogenobyrinic acid a,c-diamide synthase, encoded by BacteroidIII_smc04282.
- BacteroidIII_cpd00001 + BacteroidIII_cpd00002 + BacteroidIII_cpd03913 + BacteroidIII_cpd00149 <-> 4 BacteroidIII_cpd00067 + BacteroidIII_cpd00009 + BacteroidIII_cpd00008 + BacteroidIII_cpd03914 in the cytosol. Hydrogenobyrinic acid a,c-diamide cobaltochelatase, encoded by BacteroidIII_smc04303 and BacteroidIII_smc00700 and BacteroidIII_smc00701 and BacteroidIII_smc04304.
- BacteroidIII_cpd00067 + BacteroidIII_cpd00078 + BacteroidIII_cpd00033 -> BacteroidIII_cpd00011 + BacteroidIII_cpd00010 + BacteroidIII_cpd00338 in the cytosol. 5-aminolevulinate synthase, encoded by BacteroidIII_smc03104.
- BacteroidIII_cpd00009 + BacteroidIII_cpd00022 <-> BacteroidIII_cpd00010 + BacteroidIII_cpd00196 in the cytosol. Acetyl CoA orthophosphate acetyltransferase, encoded by BacteroidIII_smb21532.
- BacteroidIII_cpd00022 + BacteroidIII_cpd00033 <-> BacteroidIII_cpd00010 + BacteroidIII_cpd02211 in the cytosol. Succinyl CoA glycine C succinyl transferasedecarboxylating, encoded by BacteroidIII_smc01565.
- BacteroidIII_cpd00003 + BacteroidIII_cpd00161 <-> BacteroidIII_cpd00067 + BacteroidIII_cpd00004 + BacteroidIII_cpd02211 in the cytosol. L Threonine NAD oxidoreductase, encoded by BacteroidIII_smc01564.
- BacteroidIII_cpd00004 + BacteroidIII_cpd08301 -> BacteroidIII_cpd00001 + BacteroidIII_cpd00003 + BacteroidIII_cpd08615 in the cytosol. MECDPDH, encoded by BacteroidIII_smc03888.